One subsystem of iCN718 strain model 470.2671, a genome-scale metabolic model of Acinetobacter baumannii strain 470.2671: 19 reactions and 28 genes.

1. Malic enzyme (NAD), EC 1.1.1.38, 1.1.1.39
   L-Malate + NAD+ -> CO2 + NADH + Pyruvate  (cytosol)
   Genes: ABAYE3731 or ABAYE1138

2. Phosphoenolpyruvate synthase, EC 2.7.9.2
   ATP C10H12N5O13P3 + H2O + Pyruvate -> AMP C10H12N5O7P + 2 H+ + Phosphoenolpyruvate + Phosphate  (cytosol)
   Genes: ABAYE1391

3. Phosphoenolpyruvate carboxylase, EC 4.1.1.31
   CO2 + H2O + Phosphoenolpyruvate -> H+ + Oxaloacetate + Phosphate  (cytosol)
   Genes: ABAYE0028

4. Phosphoenolpyruvate carboxykinase (GTP), EC 4.1.1.32
   GTP C10H12N5O14P3 + Oxaloacetate <-> CO2 + GDP C10H12N5O11P2 + Phosphoenolpyruvate  (cytosol)
   Genes: ABAYE0818

5. ITPOXAL
   ITP C10H11N4O14P3 + Oxaloacetate <-> CO2 + IDP C10H11N4O11P2 + Phosphoenolpyruvate  (cytosol)

6. D-lactate dehydrogenase, EC 1.1.1.28
   D-Lactate + NAD+ <-> H+ + NADH + Pyruvate  (cytosol)
   Genes: ABAYE3796

7. L-lactate dehydrogenase, EC 1.1.1.27
   L-Lactate + NAD+ <-> H+ + NADH + Pyruvate  (cytosol)
   Genes: lldD

8. L24DC
   CO2 + Pyruvate <-> Enol-oxaloacetate  (cytosol)
   Genes: ABAYE1027

9. Malic enzyme (NADP), EC 1.1.1.40
   L-Malate + NADP+ -> CO2 + NADPH + Pyruvate  (cytosol)
   Genes: ABAYE3731 or ABAYE1138

10. (S)-Malate:(acceptor) oxidoreductase, EC 1.1.5.4
   FAD + L-Malate -> FADH2 + Oxaloacetate  (cytosol)
   Genes: ABAYE2869

11. Aldehyde dehydrogenase (acetaldehyde, NADP), EC 1.2.1.-, 1.2.1.4, 1.2.1.5
   Acetaldehyde + H2O + NADP+ <-> Acetate + 2 H+ + NADPH  (cytosol)
   Genes: ABAYE1028 or ABAYE1460 or ABAYE2333 or ABAYE2837

12. Acetate kinase, EC 2.7.2.1, 2.7.2.15
   Acetate + ATP C10H12N5O13P3 <-> Acetyl phosphate + ADP C10H12N5O10P2  (cytosol)
   Genes: ABAYE3282

13. Phosphotransacetylase, EC 2.3.1.8
   Acetyl-CoA + Phosphate <-> Acetyl phosphate + CoA  (cytosol)
   Genes: ABAYE1138 or ABAYE3283

14. AADb
   Acetate + ATP C10H12N5O13P3 <-> Acetyl-adenylate + Diphosphate  (cytosol)
   Genes: ABAYE0179 or ABAYE1413 or ABAYE3766

15. AADa
   Acetyl-adenylate + CoA <-> Acetyl-CoA + AMP C10H12N5O7P  (cytosol)
   Genes: ABAYE0179 or ABAYE1413 or ABAYE3766

16. Acetyl-CoA C-acetyltransferase, EC 2.3.1.9
   2 Acetyl-CoA -> Acetoacetyl-CoA + CoA  (cytosol)
   Genes: ABAYE0629 or ABAYE0638 or ABAYE1916 or ABAYE2307

17. 2-alpha-Hydroxyethylthiamine diphosphate lipoamide
   Hydroxy ethyl Thiamin diphosphate + Lipoamide C8H15NOS2 <-> S-Acetyldihydrolipoamide + Thiamine diphosphate  (cytosol)
   Genes: ABAYE0157 or (ABAYE1947 or ABAYE1948)

18. Lactoylglutathione lyase, EC 4.4.1.5
   Reduced glutathione + Methylglyoxal <-> (R)-S-Lactoylglutathione  (cytosol)
   Genes: ABAYE1052

19. Hydroxyacylglutathione hydrolase, EC 3.1.2.6
   H2O + (R)-S-Lactoylglutathione -> Reduced glutathione + H+ + D-Lactate  (cytosol)
   Genes: ABAYE1362 or ABAYE1940

Genes: ABAYE1391, ABAYE3796, ABAYE1138, ABAYE3283, ABAYE3282, ABAYE0028, ABAYE3731, ABAYE0629, ABAYE0638, ABAYE1916, ABAYE2307, ABAYE1052, ABAYE1362, ABAYE1940, lldD, ABAYE2869, ABAYE1028, ABAYE1460, ABAYE2333, ABAYE2837, ABAYE0818, ABAYE0179, ABAYE1413, ABAYE3766, ABAYE0157, ABAYE1947, ABAYE1948, ABAYE1027

Subsystem: Pyruvate metabolism